One subsystem of EMBL GEMs Oceanobacillus jeddahense S5, a genome-scale metabolic model of Oceanobacillus jeddahense S5: 100 reactions and 14 genes.
The model file names no subsystems; reactions are grouped by the subsystem or pathway that their identifiers have in BiGG, VMH, KEGG or MetaCyc, so a group may be only a fragment of its pathway.

reaction | equation | compartment | EC | gene rule | PMID
Acyl-(acyl carrier protein):phosphate acyltransferase (C12:0) | Dodecanoyl-ACP (n-C12:0ACP) + H+ + Phosphate -> Acyl carrier protein + Dodecanoly-phosphate (n-C12:0) | cytosol | - | WP_040980043.1 | -
Acyl-phosphate:glycerol-3-phosphate acyltransferase (C12:0) | Dodecanoly-phosphate (n-C12:0) + Glycerol 3-phosphate -> 1-dodecanoyl-sn-glycerol 3-phosphate + H+ + Phosphate | cytosol | - | WP_040982691.1 or WP_040983531.1 | -
1-tetradecanoyl-sn-glycerol 3-phosphate O-acyltransferase (n-C12:0) | 1-dodecanoyl-sn-glycerol 3-phosphate + Dodecanoyl-ACP (n-C12:0ACP) -> Acyl carrier protein + 1,2-didodecanoyl-sn-glycerol 3-phosphate | cytosol | 2.3.1.51 | - | -
CDP-diacylglycerol synthetase (n-C12:0) | CTP + H+ + 1,2-didodecanoyl-sn-glycerol 3-phosphate -> CDP-1,2-didodecanoylglycerol + Diphosphate | cytosol | 2.7.7.41 | WP_040979766.1 | -
Phosphatidylglycerol synthase (n-C12:0) | CDP-1,2-didodecanoylglycerol + Glycerol 3-phosphate -> CMP + H+ + Phosphatidylglycerophosphate (didodecanoyl, n-C12:0) | cytosol | 2.7.8.5 | - | -
Acyl-(acyl carrier protein):phosphate acyltransferase (C14:0) | H+ + Myristoyl-ACP (n-C14:0ACP) + Phosphate -> Acyl carrier protein + Tetradecanoyl-phosphate (n-C14:0) | cytosol | - | WP_040980043.1 | -
Acyl-phosphate:glycerol-3-phosphate acyltransferase (C14:0) | Glycerol 3-phosphate + Tetradecanoyl-phosphate (n-C14:0) -> 1-tetradecanoyl-sn-glycerol 3-phosphate + H+ + Phosphate | cytosol | - | WP_040982691.1 or WP_040983531.1 | -
1-tetradecanoyl-sn-glycerol 3-phosphate O-acyltransferase (n-C14:0) | 1-tetradecanoyl-sn-glycerol 3-phosphate + Myristoyl-ACP (n-C14:0ACP) -> Acyl carrier protein + 1,2-ditetradecanoyl-sn-glycerol 3-phosphate | cytosol | 2.3.1.51 | - | -
CDP-diacylglycerol synthetase (n-C14:0) | CTP + H+ + 1,2-ditetradecanoyl-sn-glycerol 3-phosphate -> CDP-1,2-ditetradecanoylglycerol + Diphosphate | cytosol | 2.7.7.41 | WP_040979766.1 | -
Phosphatidylglycerol synthase (n-C14:0) | CDP-1,2-ditetradecanoylglycerol + Glycerol 3-phosphate -> CMP + H+ + Phosphatidylglycerophosphate (ditetradecanoyl, n-C14:0) | cytosol | - | - | -
Acyl-(acyl carrier protein):phosphate acyltransferase (C14:1) | H+ + Phosphate + Cis-tetradec-7-enoyl-[acyl-carrier protein] (n-C14:1) -> Acyl carrier protein + Tetradecanoyl-phosphate (n-C14:1) | cytosol | - | WP_040980043.1 | -
Acyl-phosphate:glycerol-3-phosphate acyltransferase (C14:1) | Glycerol 3-phosphate + Tetradecanoyl-phosphate (n-C14:1) -> 1-tetradec-7-enoyl-sn-glycerol 3-phosphate + H+ + Phosphate | cytosol | - | WP_040982691.1 or WP_040983531.1 | -
1-tetradec-7-enoyl-sn-glycerol 3-phosphate O-acyltransferase (n-C14:1) | 1-tetradec-7-enoyl-sn-glycerol 3-phosphate + Cis-tetradec-7-enoyl-[acyl-carrier protein] (n-C14:1) -> Acyl carrier protein + 1,2-ditetradec-7-enoyl-sn-glycerol 3-phosphate | cytosol | 2.3.1.51 | - | -
Acyl-(acyl carrier protein):phosphate acyltransferase (C16:0) | H+ + Palmitoyl-ACP (n-C16:0ACP) + Phosphate -> Acyl carrier protein + Hexadecanoyl-phosphate (n-C16:0) | cytosol | - | WP_040980043.1 | -
Acyl-phosphate:glycerol-3-phosphate acyltransferase (C16:0) | Glycerol 3-phosphate + Hexadecanoyl-phosphate (n-C16:0) -> 1-hexadecanoyl-sn-glycerol 3-phosphate + H+ + Phosphate | cytosol | - | WP_040982691.1 or WP_040983531.1 | -
1-hexadecanoyl-sn-glycerol 3-phosphate O-acyltransferase (n-C16:0) | 1-hexadecanoyl-sn-glycerol 3-phosphate + Palmitoyl-ACP (n-C16:0ACP) -> Acyl carrier protein + 1,2-dihexadecanoyl-sn-glycerol 3-phosphate | cytosol | 2.3.1.51 | WP_040981428.1 | -
CDP-diacylglycerol synthetase (n-C16:0) | CTP + H+ + 1,2-dihexadecanoyl-sn-glycerol 3-phosphate -> CDP-1,2-dihexadecanoylglycerol + Diphosphate | cytosol | 2.7.7.41 | WP_040979766.1 | -
Phosphatidylglycerol synthase (n-C16:0) | CDP-1,2-dihexadecanoylglycerol + Glycerol 3-phosphate -> CMP + H+ + Phosphatidylglycerophosphate (dihexadecanoyl, n-C16:0) | cytosol | 2.7.8.5 | - | -
Phosphatidylserine syntase (n-C16:0) | CDP-1,2-dihexadecanoylglycerol + L-Serine -> CMP + H+ + Phosphatidylserine (dihexadecanoyl, n-C16:0) | cytosol | 2.7.8.8 | - | -
Phosphatidylserine decarboxylase (n-C16:0) | H+ + Phosphatidylserine (dihexadecanoyl, n-C16:0) -> CO2 + Phosphatidylethanolamine (dihexadecanoyl, n-C16:0) | cytosol | 4.1.1.65 | - | -
Acyl-(acyl carrier protein):phosphate acyltransferase (C16:1) | H+ + Cis-hexadec-9-enoyl-[acyl-carrier protein] (n-C16:1) + Phosphate -> Acyl carrier protein + Hexadecanoyl-phosphate (n-C16:1) | cytosol | - | WP_040980043.1 | -
Acyl-phosphate:glycerol-3-phosphate acyltransferase (C16:1) | Glycerol 3-phosphate + Hexadecanoyl-phosphate (n-C16:1) -> 1-hexadec-9-enoyl-sn-glycerol 3-phosphate + H+ + Phosphate | cytosol | - | WP_040982691.1 or WP_040983531.1 | -
1-hexadec-7-enoyl-sn-glycerol 3-phosphate O-acyltransferase (n-C16:1) | 1-hexadec-9-enoyl-sn-glycerol 3-phosphate + Cis-hexadec-9-enoyl-[acyl-carrier protein] (n-C16:1) -> Acyl carrier protein + 1,2-dihexadec-9-enoyl-sn-glycerol 3-phosphate | cytosol | 2.3.1.51 | WP_040981428.1 | -
CDP-diacylglycerol synthetase (n-C16:1) | CTP + H+ + 1,2-dihexadec-9-enoyl-sn-glycerol 3-phosphate -> CDP-1,2-dihexadec-9-enoylglycerol + Diphosphate | cytosol | 2.7.7.41 | WP_040979766.1 | -
Phosphatidylglycerol synthase (n-C16:1) | CDP-1,2-dihexadec-9-enoylglycerol + Glycerol 3-phosphate -> CMP + H+ + Phosphatidylglycerophosphate (dihexadec-9-enoyl, n-C16:1) | cytosol | 2.7.8.5 | - | -
Acyl-(acyl carrier protein):phosphate acyltransferase (C18:0) | H+ + Octadecanoyl-ACP (n-C18:0ACP) + Phosphate -> Acyl carrier protein + Octadecanoyl-phosphate (n-C18:0) | cytosol | - | WP_040980043.1 | -
Acyl-phosphate:glycerol-3-phosphate acyltransferase (C18:0) | Glycerol 3-phosphate + Octadecanoyl-phosphate (n-C18:0) -> 1-octadecanoyl-sn-glycerol 3-phosphate + H+ + Phosphate | cytosol | - | WP_040982691.1 or WP_040983531.1 | -
1-octadecanoyl-sn-glycerol 3-phosphate O-acyltransferase (n-C18:0) | 1-octadecanoyl-sn-glycerol 3-phosphate + Octadecanoyl-ACP (n-C18:0ACP) -> Acyl carrier protein + 1,2-dioctadecanoyl-sn-glycerol 3-phosphate | cytosol | 2.3.1.51 | WP_040981428.1 | -
CDP-diacylglycerol synthetase (n-C18:0) | CTP + H+ + 1,2-dioctadecanoyl-sn-glycerol 3-phosphate -> CDP-1,2-dioctadecanoylglycerol + Diphosphate | cytosol | 2.7.7.41 | WP_040979766.1 | -
Phosphatidylglycerol synthase (n-C18:0) | CDP-1,2-dioctadecanoylglycerol + Glycerol 3-phosphate -> CMP + H+ + Phosphatidylglycerophosphate (dioctadecanoyl, n-C18:0) | cytosol | 2.7.8.5 | - | -
Phosphatidylserine syntase (n-C18:0) | CDP-1,2-dioctadecanoylglycerol + L-Serine -> CMP + H+ + Phosphatidylserine (dioctadecanoyl, n-C18:0) | cytosol | 2.7.8.8 | - | -
Phosphatidylserine decarboxylase (n-C18:0) | H+ + Phosphatidylserine (dioctadecanoyl, n-C18:0) -> CO2 + Phosphatidylethanolamine (dioctadecanoyl, n-C18:0) | cytosol | 4.1.1.65 | - | -
Acyl-(acyl carrier protein):phosphate acyltransferase (C18:1) | H+ + Cis-octadec-11-enoyl-[acyl-carrier protein] (n-C18:1) + Phosphate -> Acyl carrier protein + Octadecanoyl-phosphate (n-C18:1) | cytosol | - | WP_040980043.1 | -
Acyl-phosphate:glycerol-3-phosphate acyltransferase (C18:1) | Glycerol 3-phosphate + Octadecanoyl-phosphate (n-C18:1) -> 1-octadec-11-enoyl-sn-glycerol 3-phosphate + H+ + Phosphate | cytosol | - | WP_040982691.1 or WP_040983531.1 | -
1-octadec-7-enoyl-sn-glycerol 3-phosphate O-acyltransferase (n-C18:1) | 1-octadec-11-enoyl-sn-glycerol 3-phosphate + Cis-octadec-11-enoyl-[acyl-carrier protein] (n-C18:1) -> Acyl carrier protein + 1,2-dioctadec-11-enoyl-sn-glycerol 3-phosphate | cytosol | 2.3.1.51 | WP_040981428.1 | -
CDP-diacylglycerol synthetase (n-C18:1) | CTP + H+ + 1,2-dioctadec-11-enoyl-sn-glycerol 3-phosphate -> CDP-1,2-dioctadec-11-enoylglycerol + Diphosphate | cytosol | 2.7.7.41 | WP_040979766.1 | -
Phosphatidylglycerol synthase (n-C18:1) | CDP-1,2-dioctadec-11-enoylglycerol + Glycerol 3-phosphate -> CMP + H+ + Phosphatidylglycerophosphate (dioctadec-11-enoyl, n-C18:1) | cytosol | 2.7.8.5 | - | -
Aldose reductase (acetol) | Acetol + H+ + NADH -> (R)-Propane-1,2-diol + NAD+ | cytosol | - | WP_040984790.1 | -
Lysophospholipase L2 (2-acylglycerophosphotidate, n-C14:0) | 2-tetradecanoyl-sn-glycerol 3-phosphate + H2O -> Glycerol 3-phosphate + 2 H+ + Tetradecanoate (n-C14:0) | cytosol | 3.1.1.5 | WP_040979250.1 | -
Glycerol-3-phosphate acyltransferase (C12:0) | Dodecanoyl-ACP (n-C12:0ACP) + Glycerol 3-phosphate -> 1-dodecanoyl-sn-glycerol 3-phosphate + Acyl carrier protein | cytosol | 2.3.1.15 | WP_040980043.1 | -
Glycerol-3-phosphate acyltransferase (C14:0) | Glycerol 3-phosphate + Myristoyl-ACP (n-C14:0ACP) -> 1-tetradecanoyl-sn-glycerol 3-phosphate + Acyl carrier protein | cytosol | 2.3.1.15 | WP_040980043.1 | -
Glycerol-3-phosphate acyltransferase (C16:0) | Glycerol 3-phosphate + Palmitoyl-ACP (n-C16:0ACP) -> 1-hexadecanoyl-sn-glycerol 3-phosphate + Acyl carrier protein | cytosol | 2.3.1.15 | WP_040980043.1 or WP_040985388.1 | -
Glycerol-3-phosphate acyltransferase (C16:1) | Glycerol 3-phosphate + Cis-hexadec-9-enoyl-[acyl-carrier protein] (n-C16:1) -> 1-hexadec-9-enoyl-sn-glycerol 3-phosphate + Acyl carrier protein | cytosol | 2.3.1.15 | WP_040980043.1 or WP_040985388.1 | -
Glycerol-3-phosphate acyltransferase (C18:0) | Glycerol 3-phosphate + Octadecanoyl-ACP (n-C18:0ACP) -> 1-octadecanoyl-sn-glycerol 3-phosphate + Acyl carrier protein | cytosol | 2.3.1.15 | WP_040980043.1 or WP_040985388.1 | -
Glycerol-3-phosphate acyltransferase (C18:1) | Glycerol 3-phosphate + Cis-octadec-11-enoyl-[acyl-carrier protein] (n-C18:1) -> 1-octadec-11-enoyl-sn-glycerol 3-phosphate + Acyl carrier protein | cytosol | 2.3.1.15 | WP_040980043.1 or WP_040985388.1 | -
Glycerol-3-phosphate dehydrogenase (NAD) | Glycerol 3-phosphate + NAD+ <-> Dihydroxyacetone phosphate + H+ + NADH | cytosol | 1.1.1.94 | WP_040977947.1 or WP_040981418.1 | -
Glycerol 3 phosphate dehydrogenase  menaquinone 7 | Glycerol 3-phosphate + Menaquinone 7 -> Dihydroxyacetone phosphate + Menaquinol 7 | cytosol | - | WP_040978884.1 | -
2-acyl-glycerophospho-ethanolamine acyltransferase (n-C14:0) | 2-Acyl-sn-glycero-3-phosphoethanolamine (n-C14:0) + ATP + Tetradecanoate (n-C14:0) -> AMP + Phosphatidylethanolamine (ditetradecanoyl, n-C14:0) + Diphosphate | cytosol | - | WP_081922255.1 | -
2-acyl-glycerophospho-glycerol acyltransferase (n-C14:0) | 2-Acyl-sn-glycero-3-phosphoglycerol (n-C14:0) + ATP + Tetradecanoate (n-C14:0) -> AMP + Phosphatidylglycerol (ditetradecanoyl, n-C14:0) + Diphosphate | cytosol | - | WP_081922255.1 | -
Lysophospholipase L2 (2-acylglycerophosphotidate, n-C14:1) | 2-tetradec-7-enoyl-sn-glycerol 3-phosphate + H2O -> Glycerol 3-phosphate + 2 H+ + Tetradecenoate (n-C14:1) | cytosol | 3.1.1.5 | WP_040979250.1 | -
2-acyl-glycerophospho-ethanolamine acyltransferase (n-C14:1) | 2-Acyl-sn-glycero-3-phosphoethanolamine (n-C14:1) + ATP + Tetradecenoate (n-C14:1) -> AMP + Phosphatidylethanolamine (ditetradec-7-enoyl, n-C14:1) + Diphosphate | cytosol | - | WP_081922255.1 | -
Lysophospholipase L2 (2-acylglycerophosphotidate, n-C16:0) | 2-hexadecanoyl-sn-glycerol 3-phosphate + H2O -> Glycerol 3-phosphate + 2 H+ + Hexadecanoate (n-C16:0) | cytosol | 3.1.1.5 | WP_040979250.1 | -
2-acyl-glycerophospho-ethanolamine acyltransferase (n-C16:0) | 2-Acyl-sn-glycero-3-phosphoethanolamine (n-C16:0) + ATP + Hexadecanoate (n-C16:0) -> AMP + Phosphatidylethanolamine (dihexadecanoyl, n-C16:0) + Diphosphate | cytosol | 2.3.1.40 | WP_081922255.1 | -
2-acyl-glycerophospho-glycerol acyltransferase (n-C16:0) | 2-Acyl-sn-glycero-3-phosphoglycerol (n-C16:0) + ATP + Hexadecanoate (n-C16:0) -> AMP + Phosphatidylglycerol (dihexadecanoyl, n-C16:0) + Diphosphate | cytosol | - | WP_081922255.1 | -
Lysophospholipase L2 (2-acylglycerophosphotidate, n-C16:1) | 2-hexadec-9-enoyl-sn-glycerol 3-phosphate + H2O -> Glycerol 3-phosphate + 2 H+ + Hexadecenoate (n-C16:1) | cytosol | - | WP_040979250.1 | -
2-acyl-glycerophospho-ethanolamine acyltransferase (n-C16:1) | 2-Acyl-sn-glycero-3-phosphoethanolamine (n-C16:1) + ATP + Hexadecenoate (n-C16:1) -> AMP + Phosphatidylethanolamine (dihexadec-9enoyl, n-C16:1) + Diphosphate | cytosol | - | WP_081922255.1 | -
2-acyl-glycerophospho-glycerol acyltransferase (n-C16:1) | 2-Acyl-sn-glycero-3-phosphoglycerol (n-C16:1) + ATP + Hexadecenoate (n-C16:1) -> AMP + Phosphatidylglycerol (dihexadec-9-enoyl, n-C16:1) + Diphosphate | cytosol | - | WP_081922255.1 | -
Lysophospholipase L2 (2-acylglycerophosphotidate, n-C18:0) | 2-octadecanoyl-sn-glycerol 3-phosphate + H2O -> Glycerol 3-phosphate + 2 H+ + Octadecanoate (n-C18:0) | cytosol | 3.1.1.5 | WP_040979250.1 | -
2-acyl-glycerophospho-ethanolamine acyltransferase (n-C18:0) | 2-Acyl-sn-glycero-3-phosphoethanolamine (n-C18:0) + ATP + Octadecanoate (n-C18:0) -> AMP + Phosphatidylethanolamine (dioctadecanoyl, n-C18:0) + Diphosphate | cytosol | 2.3.1.40 | WP_081922255.1 | -
2-acyl-glycerophospho-glycerol acyltransferase (n-C18:0) | 2-Acyl-sn-glycero-3-phosphoglycerol (n-C18:0) + ATP + Octadecanoate (n-C18:0) -> AMP + Phosphatidylglycerol (dioctadecanoyl, n-C18:0) + Diphosphate | cytosol | - | WP_081922255.1 | -
Lysophospholipase L2 (2-acylglycerophosphoethanolamine, n-C16:0) | 2-Acyl-sn-glycero-3-phosphoethanolamine (n-C16:0) + H2O -> Sn-Glycero-3-phosphoethanolamine + H+ + Hexadecanoate (n-C16:0) | cytosol | 3.1.1.5 | WP_040979250.1 | -
Glycerophosphodiester phosphodiesterase (Glycerophosphoethanolamine) | Sn-Glycero-3-phosphoethanolamine + H2O -> Ethanolamine + Glycerol 3-phosphate + H+ | cytosol | 3.1.4.46 | WP_040979629.1 or WP_081922180.1 | -
Lysophospholipase L2 (2-acylglycerophosphoethanolamine, n-C18:0) | 2-Acyl-sn-glycero-3-phosphoethanolamine (n-C18:0) + H2O -> Sn-Glycero-3-phosphoethanolamine + H+ + Octadecanoate (n-C18:0) | cytosol | 3.1.1.5 | WP_040979250.1 | -
Lysophospholipase L2 (2-acylglycerophosphoglycerol, n-C12:0) | 2-Acyl-sn-glycero-3-phosphoglycerol (n-C12:0) + H2O -> Dodecanoate (n-C12:0) + Glycerophosphoglycerol + H+ | cytosol | - | WP_040979250.1 | -
2-acyl-glycerophospho-ethanolamine acyltransferase (n-C12:0) | 2-Acyl-sn-glycero-3-phosphoethanolamine (n-C12:0) + ATP + Dodecanoate (n-C12:0) -> AMP + Phosphatidylethanolamine (didodecanoyl, n-C12:0) + Diphosphate | cytosol | - | WP_081922255.1 | -
2-acyl-glycerophospho-glycerol acyltransferase (n-C12:0) | 2-Acyl-sn-glycero-3-phosphoglycerol (n-C12:0) + ATP + Dodecanoate (n-C12:0) -> AMP + Phosphatidylglycerol (didodecanoyl, n-C12:0) + Diphosphate | cytosol | - | WP_081922255.1 | -
Glycerophosphodiester phosphodiesterase (Glycerophosphoglycerol) | Glycerophosphoglycerol + H2O -> Glycerol + Glycerol 3-phosphate + H+ | cytosol | 3.1.4.46 | WP_040979629.1 or WP_081922180.1 | -
Lysophospholipase L2 (2-acylglycerophosphoglycerol, n-C16:0) | 2-Acyl-sn-glycero-3-phosphoglycerol (n-C16:0) + H2O -> Glycerophosphoglycerol + H+ + Hexadecanoate (n-C16:0) | cytosol | - | WP_040979250.1 | -
Lysophospholipase L2 (2-acylglycerophosphoglycerol, n-C18:0) | 2-Acyl-sn-glycero-3-phosphoglycerol (n-C18:0) + H2O -> Glycerophosphoglycerol + H+ + Octadecanoate (n-C18:0) | cytosol | - | WP_040979250.1 | -
Lysophospholipase L2 (2-acylglycerophosphoglycerol, n-C18:1) | 2-Acyl-sn-glycero-3-phosphoglycerol (n-C18:1) + H2O -> Glycerophosphoglycerol + H+ + Octadecenoate (n-C18:1) | cytosol | - | WP_040979250.1 | -
2-acyl-glycerophospho-ethanolamine acyltransferase (n-C18:1) | 2-Acyl-sn-glycero-3-phosphoethanolamine (n-C18:1) + ATP + Octadecenoate (n-C18:1) -> AMP + Phosphatidylethanolamine (dioctadec-11-enoyl, n-C18:1) + Diphosphate | cytosol | - | WP_081922255.1 | -
2-acyl-glycerophospho-glycerol acyltransferase (n-C18:1) | 2-Acyl-sn-glycero-3-phosphoglycerol (n-C18:1) + ATP + Octadecenoate (n-C18:1) -> AMP + Phosphatidylglycerol (dioctadec-11-enoyl, n-C18:1) + Diphosphate | cytosol | - | WP_081922255.1 | -
Phosphatidylglycerol phosphate phosphatase (periplasm, n-C14:0) | H2O + Phosphatidylglycerophosphate (didodecanoyl, n-C12:0) -> Phosphatidylglycerol (didodecanoyl, n-C12:0) + Phosphate | periplasm | 3.1.3.27 | - | -
Phospholipase A1 (phosphatidylglycerol, n-C12:0) (periplasm) | H2O + Phosphatidylglycerol (didodecanoyl, n-C12:0) -> 2-Acyl-sn-glycero-3-phosphoglycerol (n-C12:0) + Dodecanoate (n-C12:0) + H+ | periplasm | - | - | -
Phosphatidylglycerol phosphate phosphatase (periplasm, n-C14:0) | H2O + Phosphatidylglycerophosphate (ditetradecanoyl, n-C14:0) -> Phosphatidylglycerol (ditetradecanoyl, n-C14:0) + Phosphate | periplasm | - | - | -
Phospholipase A1 (phosphatidylglycerol, n-C14:0) (periplasm) | H2O + Phosphatidylglycerol (ditetradecanoyl, n-C14:0) -> 2-Acyl-sn-glycero-3-phosphoglycerol (n-C14:0) + H+ + Tetradecanoate (n-C14:0) | periplasm | - | - | -
Phospholipase A2 (phosphatidylglycerol, n-C14:0) (periplasm) | H2O + Phosphatidylglycerol (ditetradecanoyl, n-C14:0) -> 1-Acyl-sn-glycero-3-phosphoglycerol (n-C14:0) + H+ + Tetradecanoate (n-C14:0) | periplasm | - | - | -
Lysophospholipase L1 (2-acylglycerophosphoglycerol, n-C14:0) (periplasm) | 1-Acyl-sn-glycero-3-phosphoglycerol (n-C14:0) + H2O -> Glycerophosphoglycerol + H+ + Tetradecanoate (n-C14:0) | periplasm | - | - | -
Phosphatidylglycerol phosphate phosphatase (periplasm, n-C16:0) | H2O + Phosphatidylglycerophosphate (dihexadecanoyl, n-C16:0) -> Phosphatidylglycerol (dihexadecanoyl, n-C16:0) + Phosphate | periplasm | 3.1.3.27 | - | -
Phospholipase A1 (phosphatidylglycerol, n-C16:0) (periplasm) | H2O + Phosphatidylglycerol (dihexadecanoyl, n-C16:0) -> 2-Acyl-sn-glycero-3-phosphoglycerol (n-C16:0) + H+ + Hexadecanoate (n-C16:0) | periplasm | - | - | -
Phosphatidylglycerol phosphate phosphatase (periplasm, n-C16:1) | H2O + Phosphatidylglycerophosphate (dihexadec-9-enoyl, n-C16:1) -> Phosphatidylglycerol (dihexadec-9-enoyl, n-C16:1) + Phosphate | periplasm | 3.1.3.27 | - | -
Cardiolipin synthase (periplasmic, n-C16:1) | 2 Phosphatidylglycerol (dihexadec-9-enoyl, n-C16:1) <-> Cardiolipin (tetrahexadec-9-enoyl, n-C16:1) + Glycerol | periplasm | - | - | -
Cardiolipin hydrolase (periplasm, n-C16:1) | Cardiolipin (tetrahexadec-9-enoyl, n-C16:1) + H2O -> H+ + 1,2-dihexadec-9-enoyl-sn-glycerol 3-phosphate + Phosphatidylglycerol (dihexadec-9-enoyl, n-C16:1) | periplasm | - | - | -
Phospholipase A1 (phosphatidate, n-C16:1) (periplasm) | H2O + 1,2-dihexadec-9-enoyl-sn-glycerol 3-phosphate -> 2-hexadec-9-enoyl-sn-glycerol 3-phosphate + Hexadecenoate (n-C16:1) | periplasm | - | - | -
Phospholipase A1 (phosphatidylglycerol, n-C16:1) (periplasm) | H2O + Phosphatidylglycerol (dihexadec-9-enoyl, n-C16:1) -> 2-Acyl-sn-glycero-3-phosphoglycerol (n-C16:1) + H+ + Hexadecenoate (n-C16:1) | periplasm | - | - | -
Phosphatidylglycerol phosphate phosphatase (periplasm, n-C18:0) | H2O + Phosphatidylglycerophosphate (dioctadecanoyl, n-C18:0) -> Phosphatidylglycerol (dioctadecanoyl, n-C18:0) + Phosphate | periplasm | 3.1.3.27 | - | -
Phospholipase A1 (phosphatidylglycerol, n-C18:0) (periplasm) | H2O + Phosphatidylglycerol (dioctadecanoyl, n-C18:0) -> 2-Acyl-sn-glycero-3-phosphoglycerol (n-C18:0) + H+ + Octadecanoate (n-C18:0) | periplasm | - | - | -
Phosphatidylglycerol phosphate phosphatase (periplasm, n-C18:1) | H2O + Phosphatidylglycerophosphate (dioctadec-11-enoyl, n-C18:1) -> Phosphatidylglycerol (dioctadec-11-enoyl, n-C18:1) + Phosphate | periplasm | 3.1.3.27 | - | -
Phospholipase A1 (phosphatidylglycerol, n-C18:1) (periplasm) | H2O + Phosphatidylglycerol (dioctadec-11-enoyl, n-C18:1) -> 2-Acyl-sn-glycero-3-phosphoglycerol (n-C18:1) + H+ + Octadecenoate (n-C18:1) | periplasm | - | - | -
Phospholipase A1 (phosphatidate, n-C14:0) (periplasm) | H2O + 1,2-ditetradecanoyl-sn-glycerol 3-phosphate -> 2-tetradecanoyl-sn-glycerol 3-phosphate + Tetradecanoate (n-C14:0) | periplasm | 3.1.1.32 | - | -
Phospholipase A1 (phosphatidate, n-C14:1) (periplasm) | H2O + 1,2-ditetradec-7-enoyl-sn-glycerol 3-phosphate -> 2-tetradec-7-enoyl-sn-glycerol 3-phosphate + Tetradecenoate (n-C14:1) | periplasm | 3.1.1.32 | - | -
Phospholipase A1 (phosphatidate, n-C16:0) (periplasm) | H2O + 1,2-dihexadecanoyl-sn-glycerol 3-phosphate -> 2-hexadecanoyl-sn-glycerol 3-phosphate + Hexadecanoate (n-C16:0) | periplasm | 3.1.1.32 | - | -
Phospholipase A1 (phosphatidate, n-C18:0) (periplasm) | H2O + 1,2-dioctadecanoyl-sn-glycerol 3-phosphate -> 2-octadecanoyl-sn-glycerol 3-phosphate + Octadecanoate (n-C18:0) | periplasm | 3.1.1.32 | - | -
Phospholipase A1 (phosphatidylethanolamine, n-C12:0) (periplasm) | H2O + Phosphatidylethanolamine (didodecanoyl, n-C12:0) -> 2-Acyl-sn-glycero-3-phosphoethanolamine (n-C12:0) + Dodecanoate (n-C12:0) + H+ | periplasm | - | - | -
Phospholipase A1 (phosphatidylethanolamine, n-C14:0) (periplasm) | H2O + Phosphatidylethanolamine (ditetradecanoyl, n-C14:0) -> 2-Acyl-sn-glycero-3-phosphoethanolamine (n-C14:0) + H+ + Tetradecanoate (n-C14:0) | periplasm | - | - | -
Phospholipase A1 (phosphatidylethanolamine, n-C14:1) (periplasm) | H2O + Phosphatidylethanolamine (ditetradec-7-enoyl, n-C14:1) -> 2-Acyl-sn-glycero-3-phosphoethanolamine (n-C14:1) + H+ + Tetradecenoate (n-C14:1) | periplasm | - | - | -
Phospholipase A1 (phosphatidylethanolamine, n-C16:0) (periplasm) | H2O + Phosphatidylethanolamine (dihexadecanoyl, n-C16:0) -> 2-Acyl-sn-glycero-3-phosphoethanolamine (n-C16:0) + H+ + Hexadecanoate (n-C16:0) | periplasm | 3.1.1.32 | - | -
Phospholipase A1 (phosphatidylethanolamine, n-C16:1) (periplasm) | H2O + Phosphatidylethanolamine (dihexadec-9enoyl, n-C16:1) -> 2-Acyl-sn-glycero-3-phosphoethanolamine (n-C16:1) + H+ + Hexadecenoate (n-C16:1) | periplasm | - | - | -
Phospholipase A1 (phosphatidylethanolamine, n-C18:0) (periplasm) | H2O + Phosphatidylethanolamine (dioctadecanoyl, n-C18:0) -> 2-Acyl-sn-glycero-3-phosphoethanolamine (n-C18:0) + H+ + Octadecanoate (n-C18:0) | periplasm | 3.1.1.32 | - | -
Phospholipase A1 (phosphatidylethanolamine, n-C18:1) (periplasm) | H2O + Phosphatidylethanolamine (dioctadec-11-enoyl, n-C18:1) -> 2-Acyl-sn-glycero-3-phosphoethanolamine (n-C18:1) + H+ + Octadecenoate (n-C18:1) | periplasm | - | - | -

Subsystem: Glycerophospholipid metabolism